One subsystem of filtered-Reactions.tbl (DriesClose/Validation-PaRMMoSaHN), a genome-scale metabolic model of an organism or community that the file does not name: 13 reactions and 5 genes.

reaction | equation | compartment | EC | gene rule | PMID
Adenosine:phosphate alpha-D-ribosyltransferase | Phosphate + Adenosine ⇌ Adenine + Ribose 1-phosphate | cytosol | 2.4.2.1 | NOEMGP_01400 | -
Deoxyadenosine:orthophosphate ribosyltransferase | Phosphate + Deoxyadenosine ⇌ Adenine + deoxyribose-1-phosphate | cytosol | 2.4.2.1 | NOEMGP_01400 | -
Deoxyguanosine:orthophosphate ribosyltransferase | Phosphate + Deoxyguanosine ⇌ Guanine + deoxyribose-1-phosphate | cytosol | 2.4.2.2, 2.4.2.4 | NOEMGP_01400 or NOEMGP_05580 | -
GMP:diphosphate 5-phospho-alpha-D-ribosyltransferase | PRPP + Guanine → H+ + PPi + GMP | cytosol | 2.4.2.22 | NOEMGP_08890 or NOEMGP_12715 or NOEMGP_18000 | -
guanosine:phosphate alpha-D-ribosyltransferase | Phosphate + Guanosine ⇌ Ribose 1-phosphate + Guanine | cytosol | 2.4.2.1 | NOEMGP_01400 | -
inosine:phosphate alpha-D-ribosyltransferase | Phosphate + Inosine ⇌ Ribose 1-phosphate + HYXN | cytosol | 2.4.2.1 | NOEMGP_01400 | -
Deoxyinosine:orthophosphate ribosyltransferase | Phosphate + Deoxyinosine ⇌ HYXN + deoxyribose-1-phosphate | cytosol | 2.4.2.2, 2.4.2.4 | NOEMGP_01400 or NOEMGP_05580 | -
deoxyuridine:orthophosphate 2-deoxy-D-ribosyltransferase | Phosphate + Deoxyuridine ⇌ Uracil + deoxyribose-1-phosphate | cytosol | 2.4.2.2, 2.4.2.4 | NOEMGP_01400 or NOEMGP_05580 | -
purine-nucleoside:phosphate ribosyltransferase | Phosphate + Nebularine ⇌ Ribose 1-phosphate + Purine | cytosol | 2.4.2.1 | NOEMGP_01400 | -
N-Ribosylnicotinamide:orthophosphate ribosyltransferase | Phosphate + N-Ribosylnicotinamide → H+ + Ribose 1-phosphate + Nicotinamide | cytosol | 2.4.2.1 | NOEMGP_01400 | -
Nicotinate D-ribonucleoside:orthophosphate ribosyltransferase | Phosphate + Nicotinate D-ribonucleoside → H+ + Ribose 1-phosphate + Niacin | cytosol | 2.4.2.1 | NOEMGP_01400 | -
Xanthosine:orthophosphate ribosyltransferase | Phosphate + Xanthosine → Ribose 1-phosphate + XAN | cytosol | 2.4.2.1 | NOEMGP_01400 | -
XMP:pyrophosphate phosphoribosyltransferase | PRPP + XAN → H+ + PPi + XMP | cytosol | 2.4.2.22 | NOEMGP_08890 or NOEMGP_12715 | -

Genes: NOEMGP_08890, NOEMGP_12715, NOEMGP_18000, NOEMGP_01400, NOEMGP_05580

Subsystem: xanthine and xanthosine salvage